KBase model GCF_000023845.1: Pantothenate and CoA biosynthesis
Organism: Cryptobacterium curtum DSM 15641
11 reactions and 7 genes.
The model file names no subsystems; reactions are grouped by the subsystem or pathway that their identifiers have in BiGG, VMH, KEGG or MetaCyc, so a group may be only a fragment of its pathway.

- CoA + apo-ACP <-> Adenosine 3-5-bisphosphate + ACP in the cytosol. CoA:apo-[acyl-carrier-protein] pantetheinephosphotransferase (EC 2.7.8.-, 2.7.8.7), encoded by CCUR_RS02340.
- ATP + PAN <-> ADP + H+ + 4-phosphopantothenate in the cytosol. ATP:pantothenate 4'-phosphotransferase (EC 2.7.1.33), encoded by CCUR_RS01100.
- CTP + L-Cysteine + 4-phosphopantothenate -> PPi + CMP + 2 H+ + (R)-4'-Phosphopantothenoyl-L-cysteine in the cytosol. (R)-4'-Phosphopantothenate:L-cysteine ligase (EC 6.3.2.5), encoded by CCUR_RS03160.
- H+ + (R)-4'-Phosphopantothenoyl-L-cysteine -> CO2 + Phosphopantetheine in the cytosol. N-[(R)-4'-Phosphopantothenoyl]-L-cysteine carboxy-lyase (EC 4.1.1.36), encoded by CCUR_RS03160.
- ATP + Phosphopantetheine <-> PPi + Dephospho-CoA in the cytosol. ATP:pantetheine-4'-phosphate adenylyltransferase (EC 2.7.7.3), encoded by CCUR_RS02780.
- ATP + Dephospho-CoA -> ADP + CoA + H+ in the cytosol. ATP:dephospho-CoA 3'-phosphotransferase (EC 2.7.1.24), encoded by CCUR_RS02635.
- ATP + L-Cysteine + 4-phosphopantothenate -> PPi + AMP + 2 H+ + (R)-4'-Phosphopantothenoyl-L-cysteine in the cytosol. (R)-4'-Phosphopantothenate:L-cysteine ligase (EC 6.3.2.5, 6.3.2.51), encoded by CCUR_RS03160.
- NADP + Pantoate <-> NADPH + H+ + 2-Dehydropantoate in the cytosol. (R)-Pantoate:NADP+ 2-oxidoreductase (EC 1.1.1.169), encoded by CCUR_RS04365.
- NADPH + H+ + ALCTT <-> NADP + 2,3-Dihydroxy-isovalerate in the cytosol. 2,3-Dihydroxy-3-methylbutanoate:NADP+ oxidoreductase (isomerizing) (EC 1.1.1.86), encoded by CCUR_RS04365.
- 2,3-Dihydroxy-isovalerate -> H2O + 3-Methyl-2-oxobutanoate in the cytosol. 2,3-Dihydroxy-3-methylbutanoate hydro-lyase (EC 4.2.1.9), encoded by CCUR_RS04380.
- H2O + 3-Methyl-2-oxobutanoate + 5-10-Methylenetetrahydrofolate -> Tetrahydrofolate + 2-Dehydropantoate in the cytosol. 5,10-Methylenetetrahydrofolate:3-methyl-2-oxobutanoate hydroxymethyltransferase (EC 2.1.2.11), no gene assigned.